Valine, leucine and isoleucine biosynthesis in Veillonella seminalis (metagenomic species pangenome msp_0923)
Subsystem of Gut microbiome atlas model msp_0923, a genome-scale metabolic model of Veillonella seminalis (metagenomic species pangenome msp_0923). It holds 12 reactions.
The model file names no subsystems; reactions are grouped by the subsystem or pathway that their identifiers have in BiGG, VMH, KEGG or MetaCyc, so a group may be only a fragment of its pathway.

1. rxn00735, EC 1.1.1.85
   NADH + CO2 + 2-Oxobutyrate <=> NAD + D-erythro-3-Methylmalate  (cytosol)

2. rxn02751
   H2O + Citraconate <=> D-erythro-3-Methylmalate  (cytosol)

3. 3-Carboxy-3-hydroxy-4-methylpentanoate 3-methyl-2-oxobutanoate-lyase (rxn00902), EC 2.3.3.13, 4.1.3.12
   H2O + Acetyl-CoA + 3-Methyl-2-oxobutanoate => CoA + H+ + 2-Isopropylmalate  (cytosol)

4. 2-Isopropylmalate hydro-lyase (rxn02789), EC 4.2.1.33
   2-Isopropylmalate <=> H2O + 2-Isopropylmaleate  (cytosol)

5. 3-Isopropylmalate hydro-lyase (rxn02811), EC 4.2.1.33
   3-Isopropylmalate <=> H2O + 2-Isopropylmaleate  (cytosol)

6. (R)-2-Methylmalate hydro-lyase (rxn02749), EC 4.2.1.35
   D-Citramalate <=> H2O + Citraconate  (cytosol)

7. 3-Isopropylmalate:NAD+ oxidoreductase (rxn03062), EC 1.1.1.85
   NAD + 3-Isopropylmalate <=> NADH + H+ + 2-isopropyl-3-oxosuccinate  (cytosol)

8. (R)-2,3-Dihydroxy-3-methylbutanoate:NADP+ oxidoreductase (rxn03068), EC 1.1.1.86
   NADPH + H+ + 2-Oxo-3-hydroxyisovalerate => NADP + 2,3-Dihydroxy-isovalerate  (cytosol)

9. 2-aceto-2-hydroxybutanoate synthase (rxn08043), EC 4.1.3.18
   Pyruvate + H+ + 2-Oxobutyrate => CO2 + 2-Aceto-2-hydroxybutanoate  (cytosol)

10. (S)-2-Aceto-2-hydroxybutanoate:NADP+ oxidoreductase (isomerizing) (rxn03436), EC 1.1.1.86, 5.4.99.3
   2-Aceto-2-hydroxybutanoate <=> (R)-3-Hydroxy-3-methyl-2-oxopentanoate  (cytosol)

11. (R)-2,3-Dihydroxy-3-methylpentanoate:NADP+ oxidoreductase (rxn03435), EC 1.1.1.86
   NADPH + H+ + (R)-3-Hydroxy-3-methyl-2-oxopentanoate => NADP + 2,3-Dihydroxy-3-methylvalerate  (cytosol)

12. (R)-2,3-Dihydroxy-3-methylpentanoate hydro-lyase (rxn03437), EC 4.2.1.9
   2,3-Dihydroxy-3-methylvalerate => H2O + 3MOP  (cytosol)